Pathway: Metabolic pathways - Dyadobacter chenwenxiniae (part 6 of 7)
KEGG pathway dcn01100
Organism: Dyadobacter chenwenxiniae (Prokaryotes > Bacteria > Bacteroidota > Dyadobacter)
The steps and any description are KEGG's general ones. This genome's genes are matched to them by orthology.

Further reactions
Folate <=> Tetrahydrofolate. Tetrahydrofolate + 2 NADP+ <=> Folate + 2 NADPH + 2 H+ (R00940, EC 1.5.1.3). Catalysed by dihydrofolate reductase: MUK70_17725, MUK70_20855.
Dihydrofolate <=> Folate. Dihydrofolate + NADP+ <=> Folate + NADPH + H+ (R02236, EC 1.5.1.3). Catalysed by dihydrofolate reductase: MUK70_17725, MUK70_20855.
L-Methionine <=> Methanethiol. O-Acetyl-L-homoserine + Methanethiol <=> L-Methionine + Acetate (R00651, EC 2.5.1.49). Catalysed by O-acetylhomoserine (thiol)-lyase: MUK70_07455.
Thiosulfate <=> Sulfite. Thiosulfate + Cyanide ion <=> Sulfite + Thiocyanate (R01931, EC 2.8.1.1). Catalysed by thiosulfate/3-mercaptopyruvate sulfurtransferase: MUK70_09150.
AMP <=> Adenine. AMP + H2O <=> Adenine + D-Ribose 5-phosphate (R00182, EC 3.2.2.4). Catalysed by AMP nucleosidase: MUK70_12260.
Adenosine <=> Adenine. Adenosine + Orthophosphate <=> Adenine + alpha-D-Ribose 1-phosphate (R01561, EC 2.4.2.1). Catalysed by purine-nucleoside/S-methyl-5'-thioadenosine phosphorylase / adenosine deaminase: pgeF.
ATP <=> 3',5'-Cyclic AMP. ATP <=> 3',5'-Cyclic AMP + Diphosphate (R00089, EC 4.6.1.1). Catalysed by adenylate cyclase: MUK70_10460, MUK70_10975.
3',5'-Cyclic AMP <=> AMP. 3',5'-Cyclic AMP + H2O <=> AMP (R00191, EC 3.1.4.53). Catalysed by 3',5'-cyclic-AMP phosphodiesterase: MUK70_00535, MUK70_04570.
dATP <=> dADP. dATP + Pyruvate <=> dADP + Phosphoenolpyruvate (R01138, EC 2.7.1.40). Catalysed by pyruvate kinase: pyk.
dADP <=> dAMP. ATP + dAMP <=> ADP + dADP (R01547, EC 2.7.4.3). Catalysed by adenylate kinase: MUK70_22125.
dAMP <=> Deoxyadenosine. dAMP + H2O <=> Deoxyadenosine + Orthophosphate (R02088, EC 3.1.3.5). Catalysed by 5'-nucleotidase: MUK70_06965; 5'/3'-nucleotidase: surE.
dAMP <=> Deoxyadenosine. ATP + Deoxyadenosine <=> ADP + dAMP (R02089, EC 2.7.1.76). Catalysed by deoxyadenosine/deoxycytidine kinase: MUK70_08585.
L-Methionine <=> L-Methionine S-oxide. L-Methionine + Thioredoxin disulfide + H2O <=> L-Methionine S-oxide + Thioredoxin (R02025, EC 1.8.4.14). Catalysed by L-methionine (R)-S-oxide reductase: MUK70_24215.
Cob(I)yrinate a,c diamide <=> Adenosyl cobyrinate a,c diamide. Cob(I)yrinate a,c diamide + ATP <=> Adenosyl cobyrinate a,c diamide + Triphosphate (R05220, EC 2.5.1.17). Catalysed by cob(I)alamin adenosyltransferase: MUK70_26435.
Hypoxanthine <=> Adenine. Adenine + H2O <=> Hypoxanthine + Ammonia (R01244, EC 3.5.4.2). Catalysed by adenine deaminase: ade (MUK70_30435).
IMP <=> Hypoxanthine. IMP + Diphosphate <=> Hypoxanthine + 5-Phospho-alpha-D-ribose 1-diphosphate (R01132, EC 2.4.2.8). Catalysed by hypoxanthine phosphoribosyltransferase: hpt.
Dimethylallyl diphosphate <=> tRNA containing 6-isopentenyladenosine. Dimethylallyl diphosphate + tRNA adenine <=> Diphosphate + tRNA containing 6-isopentenyladenosine (R01122, EC 2.5.1.75). Catalysed by tRNA dimethylallyltransferase: miaA (MUK70_06590), miaA (MUK70_28340).
3-Methyl-2-oxobutanoic acid <=> L-Valine. L-Valine + Pyruvate <=> 3-Methyl-2-oxobutanoic acid + L-Alanine (R01215, EC 2.6.1.66). Catalysed by alanine-synthesizing transaminase: MUK70_29365.
alpha-D-Glucose <=> D-Fructose (R00878, EC 5.3.1.5). Catalysed by xylose isomerase: xylA (MUK70_18235).
D-Fructose <=> D-Fructose 6-phosphate. ATP + D-Fructose <=> ADP + D-Fructose 6-phosphate (R00760, EC 2.7.1.4). Catalysed by fructokinase: MUK70_04620, MUK70_13635.
D-Fructose 1-phosphate <=> Glycerone phosphate. D-Fructose 1-phosphate <=> Glycerone phosphate + D-Glyceraldehyde (R02568, EC 4.1.2.13). Catalysed by fructose-bisphosphate aldolase, class II: MUK70_13720, fbaA.
alpha-D-Glucose <=> beta-D-Glucose (R01602, EC 5.1.3.3). Catalysed by aldose 1-epimerase: MUK70_16560, MUK70_28850.
beta-D-Glucose <=> beta-D-Glucose 6-phosphate. ATP + beta-D-Glucose <=> ADP + beta-D-Glucose 6-phosphate (R01600, EC 2.7.1.2). Catalysed by glucokinase: MUK70_22760.
CTP <=> CMP. CTP + H2O <=> CMP + Diphosphate (R00515, EC 3.6.1.-). Catalysed by nucleoside triphosphate pyrophosphatase: MUK70_12280.
CMP <=> Cytidine. CMP + H2O <=> Cytidine + Orthophosphate (R00511, EC 3.1.3.5). Catalysed by 5'-nucleotidase: MUK70_06965; 5'/3'-nucleotidase: surE.
Uridine <=> Uracil. Uridine + H2O <=> Uracil + D-Ribose (R01080, EC 3.2.2.3, 3.2.2.8). Catalysed by pyrimidine-specific ribonucleoside hydrolase: MUK70_03180.
Cytidine <=> Cytosine. Cytidine + H2O <=> Cytosine + D-Ribose (R02137, EC 3.2.2.8). Catalysed by pyrimidine-specific ribonucleoside hydrolase: MUK70_03180.
CMP <=> Cytidine. ATP + Cytidine <=> ADP + CMP (R00513, EC 2.7.1.48). Catalysed by uridine kinase: MUK70_19435.
CMP <=> Cytidine. UTP + Cytidine <=> UDP + CMP (R00516). Catalysed by uridine kinase: MUK70_19435.
CMP <=> Cytidine. GTP + Cytidine <=> GDP + CMP (R00517, EC 2.7.1.48). Catalysed by uridine kinase: MUK70_19435.
CMP <=> Cytidine. dATP + Cytidine <=> dADP + CMP (R01548). Catalysed by uridine kinase: MUK70_19435.
CMP <=> Cytidine. dGTP + Cytidine <=> dGDP + CMP (R02091). Catalysed by uridine kinase: MUK70_19435.
CMP <=> Cytidine. dCTP + Cytidine <=> dCDP + CMP (R02371). Catalysed by uridine kinase: MUK70_19435.
CMP <=> Cytidine. dUTP + Cytidine <=> dUDP + CMP (R02372). Catalysed by uridine kinase: MUK70_19435.
CDP <=> CMP. ATP + CMP <=> ADP + CDP (R00512, EC 2.7.4.25). Catalysed by CMP/dCMP kinase: cmk (MUK70_30495).
dUMP <=> dCMP. dCMP + H2O <=> dUMP + Ammonia (R01663, EC 3.5.4.12). Catalysed by dCMP deaminase: MUK70_07320.
D-Lysine <=> 6-Amino-2-oxohexanoate. D-Lysine + 2-Oxo acid <=> 6-Amino-2-oxohexanoate + D-Amino acid (R02851, EC 2.6.1.21). Catalysed by D-alanine transaminase: MUK70_24565.
L-Serine <=> D-Serine (R00589, EC 5.1.1.10). Catalysed by amino-acid racemase: MUK70_06315.
L-Serine <=> Dehydroalanine. L-Serine <=> Dehydroalanine + H2O (R00590, EC 4.3.1.17). Catalysed by L-serine dehydratase: MUK70_30535.
L-Serine <=> 5,10-Methylenetetrahydromethanopterin. L-Serine + 5,6,7,8-Tetrahydromethanopterin <=> 5,10-Methylenetetrahydromethanopterin + Glycine + H2O (R09099, EC 2.1.2.1). Catalysed by glycine hydroxymethyltransferase: MUK70_23290.
Chitin <=> N-Acetyl-D-glucosamine. Chitin + H2O <=> N-Acetyl-D-glucosamine + Chitin (R01206, EC 3.2.1.14). Catalysed by chitinase: MUK70_02520, MUK70_27460.
Chitin <=> Chitobiose. Chitin + H2O <=> Chitobiose + Chitin (R02334, EC 3.2.1.14). Catalysed by chitinase: MUK70_02520, MUK70_27460.
Chitobiose <=> N-Acetyl-D-glucosamine. Chitobiose + H2O <=> 2 N-Acetyl-D-glucosamine (R00022, EC 3.2.1.52). Catalysed by hexosaminidase: MUK70_20510.
Uroporphyrinogen I <=> Coproporphyrinogen I. Uroporphyrinogen I <=> Coproporphyrinogen I + 4 CO2 (R04972, EC 4.1.1.37). Catalysed by uroporphyrinogen decarboxylase: hemE.
Protoporphyrin <=> Magnesium protoporphyrin. ATP + Protoporphyrin + Magnesium cation + H2O <=> ADP + Orthophosphate + Magnesium protoporphyrin + 2 H+ (R03877, EC 6.6.1.1). Catalysed by magnesium chelatase subunit D: MUK70_09940; magnesium chelatase subunit I: MUK70_00030.
Heme <=> Heme O. Heme + H2O + trans,trans-Farnesyl diphosphate <=> Heme O + Diphosphate (R07411, EC 2.5.1.141). Catalysed by heme o synthase: cyoE (MUK70_25100).
Heme O <=> Heme A. Heme O + H2O + 2 Acceptor <=> Heme A + 2 Reduced acceptor (R07412, EC 1.17.99.9). Catalysed by heme a synthase: MUK70_25095.
Hydroxyproline <=> L-1-Pyrroline-3-hydroxy-5-carboxylate. Hydroxyproline + NAD+ <=> L-1-Pyrroline-3-hydroxy-5-carboxylate + NADH + H+ (R03291, EC 1.5.1.2). Catalysed by pyrroline-5-carboxylate reductase: proC.
Hydroxyproline <=> L-1-Pyrroline-3-hydroxy-5-carboxylate. Hydroxyproline + NADP+ <=> L-1-Pyrroline-3-hydroxy-5-carboxylate + NADPH + H+ (R03293, EC 1.5.1.2). Catalysed by pyrroline-5-carboxylate reductase: proC.
alpha-D-Ribose 1-phosphate <=> D-Ribose 5-phosphate (R01057, EC 5.4.2.2). Catalysed by phosphoglucomutase: MUK70_17055.
UMP <=> UTP. UTP + H2O <=> UMP + Diphosphate (R00662, EC 3.6.1.-). Catalysed by nucleoside triphosphate pyrophosphatase: MUK70_12280.
UMP <=> Uridine. UMP + H2O <=> Uridine + Orthophosphate (R00963, EC 3.1.3.5). Catalysed by 5'-nucleotidase: MUK70_06965; 5'/3'-nucleotidase: surE.
UMP <=> Uracil. UMP + Diphosphate <=> Uracil + 5-Phospho-alpha-D-ribose 1-diphosphate (R00966, EC 2.4.2.9). Catalysed by uracil phosphoribosyltransferase: upp (MUK70_23135); pyrimidine operon attenuation protein / uracil phosphoribosyltransferase: pyrR (MUK70_29605).
UMP <=> Uridine. UTP + Uridine <=> UDP + UMP (R00967). Catalysed by uridine kinase: MUK70_19435.
UMP <=> Uridine. GTP + Uridine <=> GDP + UMP (R00968, EC 2.7.1.48). Catalysed by uridine kinase: MUK70_19435.
UMP <=> Uridine. ITP + Uridine <=> IDP + UMP (R00970). Catalysed by uridine kinase: MUK70_19435.
UMP <=> Uridine. dGTP + Uridine <=> dGDP + UMP (R01880). Catalysed by uridine kinase: MUK70_19435.
UMP <=> Uridine. dTTP + Uridine <=> dTDP + UMP (R02097). Catalysed by uridine kinase: MUK70_19435.
UMP <=> Uridine. dCTP + Uridine <=> dCDP + UMP (R02327). Catalysed by uridine kinase: MUK70_19435.
UMP <=> Uridine. dUTP + Uridine <=> dUDP + UMP (R02332). Catalysed by uridine kinase: MUK70_19435.
Thiamin diphosphate <=> Thiamin monophosphate. Thiamin diphosphate + H2O <=> Thiamin monophosphate + Orthophosphate (R00615, EC 3.6.1.-). Catalysed by ribosome biogenesis GTPase / thiamine phosphate phosphatase: rsgA.
Thiamin diphosphate <=> Thiamin triphosphate. Thiamin diphosphate + ADP <=> Thiamin triphosphate + AMP (R11319, EC 2.7.4.3). Catalysed by adenylate kinase: MUK70_22125.
1-Phosphatidyl-D-myo-inositol <=> Inositol 1-phosphate. 1-Phosphatidyl-D-myo-inositol + H2O <=> Inositol 1-phosphate + 1,2-Diacyl-sn-glycerol (R03332, EC 3.1.4.3). Catalysed by phospholipase C: MUK70_05395, MUK70_09285, MUK70_26150.
Inositol 1-phosphate <=> myo-Inositol. Inositol 1-phosphate + H2O <=> myo-Inositol + Orthophosphate (R01185, EC 3.1.3.25). Catalysed by myo-inositol-1(or 4)-monophosphatase: MUK70_16770.
myo-Inositol <=> 2,4,6/3,5-Pentahydroxycyclohexanone. myo-Inositol + NAD+ <=> 2,4,6/3,5-Pentahydroxycyclohexanone + NADH + H+ (R01183, EC 1.1.1.18). Catalysed by myo-inositol 2-dehydrogenase / D-chiro-inositol 1-dehydrogenase: iolG (MUK70_13710).
2,4,6/3,5-Pentahydroxycyclohexanone <=> 3D-3,5/4-Trihydroxycyclohexane-1,2-dione. 2,4,6/3,5-Pentahydroxycyclohexanone <=> 3D-3,5/4-Trihydroxycyclohexane-1,2-dione + H2O (R02782, EC 4.2.1.44). Catalysed by inosose dehydratase: iolE (MUK70_13730).
3D-3,5/4-Trihydroxycyclohexane-1,2-dione <=> 5-Deoxy-D-glucuronate. 3D-3,5/4-Trihydroxycyclohexane-1,2-dione + H2O <=> 5-Deoxy-D-glucuronate (R08603, EC 3.7.1.22). Catalysed by 3D-(3,5/4)-trihydroxycyclohexane-1,2-dione acylhydrolase (decyclizing): iolD (MUK70_13725).
5-Deoxy-D-glucuronate <=> 2-Deoxy-5-keto-D-gluconic acid (R08503, EC 5.3.1.30). Catalysed by 5-deoxy-glucuronate isomerase: iolB (MUK70_13695).
Menaquinone <=> Menaquinol. Menaquinone + H+ + NADH <=> Menaquinol + NAD+ (R02964, EC 1.6.5.2). Catalysed by NAD(P)H dehydrogenase (quinone): MUK70_01175; NAD(P)H dehydrogenase (quinone): MUK70_03655, MUK70_04365, MUK70_10765.
2-Polyprenyl-6-methoxy-1,4-benzoquinone <=> 2-Polyprenyl-3-methyl-6-methoxy-1,4-benzoquinone. 2-Polyprenyl-6-methoxy-1,4-benzoquinone + S-Adenosyl-L-methionine <=> 2-Polyprenyl-3-methyl-6-methoxy-1,4-benzoquinone + S-Adenosyl-L-homocysteine (R08774). Catalysed by demethylmenaquinone methyltransferase / 2-methoxy-6-polyprenyl-1,4-benzoquinol methylase: ubiE.
Links Ubiquinol and Ubiquinone. 2 Ubiquinol + Oxygen + 4 H+ <=> 2 Ubiquinone + 2 H2O + 4 H+ (R11325, EC 7.1.1.7). Catalysed by cytochrome bd ubiquinol oxidase subunit I: MUK70_13935; cytochrome bd ubiquinol oxidase subunit II: MUK70_13940.
meso-2,6-Diaminoheptanedioate <=> UDP-N-acetylmuramoyl-L-alanyl-gamma-D-glutamyl-meso-2,6-diaminopimelate. ATP + UDP-N-acetylmuramoyl-L-alanyl-D-glutamate + meso-2,6-Diaminoheptanedioate <=> ADP + Orthophosphate + UDP-N-acetylmuramoyl-L-alanyl-gamma-D-glutamyl-meso-2,6-diaminopimelate (R02788, EC 6.3.2.13). Catalysed by UDP-N-acetylmuramoyl-L-alanyl-D-glutamate--2,6-diaminopimelate ligase: MUK70_24380.
UDP-N-acetylmuramoyl-L-alanyl-gamma-D-glutamyl-meso-2,6-diaminopimelate <=> UDP-N-acetylmuramoyl-L-alanyl-D-glutamyl-6-carboxy-L-lysyl-D-alanyl-D-alanine. ATP + UDP-N-acetylmuramoyl-L-alanyl-gamma-D-glutamyl-meso-2,6-diaminopimelate + D-Alanyl-D-alanine <=> ADP + Orthophosphate + UDP-N-acetylmuramoyl-L-alanyl-D-glutamyl-6-carboxy-L-lysyl-D-alanyl-D-alanine (R04617, EC 6.3.2.10). Catalysed by Alr-MurF fusion protein: MUK70_16815; UDP-N-acetylmuramoyl-tripeptide--D-alanyl-D-alanine ligase: MUK70_19505.
UDP-N-acetylmuramoyl-L-alanyl-D-glutamyl-6-carboxy-L-lysyl-D-alanyl-D-alanine <=> Undecaprenyl-diphospho-N-acetylmuramoyl-L-alanyl-D-glutamyl-meso-2,6-diaminopimeloyl-D-alanyl-D-alanine. UDP-N-acetylmuramoyl-L-alanyl-D-glutamyl-6-carboxy-L-lysyl-D-alanyl-D-alanine + di-trans,poly-cis-Undecaprenyl phosphate <=> UMP + Undecaprenyl-diphospho-N-acetylmuramoyl-L-alanyl-D-glutamyl-meso-2,6-diaminopimeloyl-D-alanyl-D-alanine (R05630, EC 2.7.8.13). Catalysed by phospho-N-acetylmuramoyl-pentapeptide-transferase: mraY (MUK70_24375).
Undecaprenyl-diphospho-N-acetylmuramoyl-L-alanyl-D-glutamyl-meso-2,6-diaminopimeloyl-D-alanyl-D-alanine <=> Undecaprenyl-diphospho-N-acetylmuramoyl-(N-acetylglucosamine)-L-alanyl-D-glutamyl-meso-2,6-diaminopimeloyl-D-alanyl-D-alanine. Undecaprenyl-diphospho-N-acetylmuramoyl-L-alanyl-D-glutamyl-meso-2,6-diaminopimeloyl-D-alanyl-D-alanine + UDP-N-acetyl-alpha-D-glucosamine <=> Undecaprenyl-diphospho-N-acetylmuramoyl-(N-acetylglucosamine)-L-alanyl-D-glutamyl-meso-2,6-diaminopimeloyl-D-alanyl-D-alanine + UDP (R05032, EC 2.4.1.227). Catalysed by UDP-N-acetylglucosamine--N-acetylmuramyl-(pentapeptide) pyrophosphoryl-undecaprenol N-acetylglucosamine transferase: murG (MUK70_24990).
Sucrose <=> D-Glucose + D-Fructose. Sucrose + H2O <=> D-Fructose + D-Glucose (R00801, EC 3.2.1.20). Catalysed by alpha-glucosidase: MUK70_12995.
alpha,alpha-Trehalose <=> D-Glucose. alpha,alpha-Trehalose + H2O <=> 2 D-Glucose (R00010, EC 3.2.1.28). Catalysed by alpha,alpha-trehalase: treA (MUK70_29630).
UDP-glucose <=> alpha,alpha'-Trehalose 6-phosphate. UDP-glucose + alpha-D-Glucose 6-phosphate <=> UDP + alpha,alpha'-Trehalose 6-phosphate (R02737, EC 2.4.1.15). Catalysed by trehalose 6-phosphate synthase/phosphatase: MUK70_07090.
alpha,alpha'-Trehalose 6-phosphate <=> alpha,alpha-Trehalose. alpha,alpha'-Trehalose 6-phosphate + H2O <=> alpha,alpha-Trehalose + Orthophosphate (R02778, EC 3.1.3.12). Catalysed by trehalose 6-phosphate synthase/phosphatase: MUK70_07090.
Cellobiose <=> D-Glucose. Cellobiose + H2O <=> 2 D-Glucose (R00306, EC 3.2.1.21). Catalysed by beta-glucosidase: MUK70_17405.
Cellulose <=> Cellodextrin. Cellulose + H2O <=> Cellulose + Cellodextrin (R11307, EC 3.2.1.4). Catalysed by endoglucanase: MUK70_02600, MUK70_13780.
Cellodextrin <=> Cellobiose. Cellodextrin + (n-2) H2O <=> (n-2) D-Glucose + Cellobiose (R02887, EC 3.2.1.21). Catalysed by beta-glucosidase: MUK70_17405.
Cellodextrin <=> Cellobiose (R11308, EC 3.2.1.4). Catalysed by endoglucanase: MUK70_02600, MUK70_13780.
beta-D-Glucoside <=> D-Glucose. beta-D-Glucoside + H2O <=> D-Glucose + ROH (R03527, EC 3.2.1.21). Catalysed by beta-glucosidase: MUK70_17405.
D-Glucuronolactone <=> D-Glucarate. D-Glucuronolactone + NAD+ + 2 H2O <=> D-Glucarate + NADH + H+ (R02957, EC 1.2.1.3). Catalysed by aldehyde dehydrogenase (NAD+): MUK70_10685, MUK70_10980.
L-Arabinonate <=> 2-Dehydro-3-deoxy-L-arabinonate. L-Arabinonate <=> 2-Dehydro-3-deoxy-L-arabinonate + H2O (R02522, EC 4.2.1.25). Catalysed by L-arabonate dehydrase: MUK70_19350.
L-Arabinose <=> L-Ribulose (R01761, EC 5.3.1.4). Catalysed by L-arabinose isomerase: araA (MUK70_12190).
O-Succinyl-L-homoserine <=> L-Homocysteine. O-Succinyl-L-homoserine + Hydrogen sulfide <=> L-Homocysteine + Succinate (R01288, EC 2.5.1.-). Catalysed by O-succinylhomoserine sulfhydrylase: MUK70_29950.
Indole-3-acetaldehyde <=> Indole-3-acetate. Indole-3-acetaldehyde + NAD+ + H2O <=> Indole-3-acetate + NADH + H+ (R02678, EC 1.2.1.3). Catalysed by aldehyde dehydrogenase (NAD+): MUK70_10685, MUK70_10980.
(Indol-3-yl)acetamide <=> Indole-3-acetate. (Indol-3-yl)acetamide + H2O <=> Indole-3-acetate + Ammonia (R03096, EC 3.5.1.4). Catalysed by amidase: MUK70_30195.
3-Hydroxyanthranilate <=> Cinnavalininate. 2 3-Hydroxyanthranilate + 4 Oxygen <=> Cinnavalininate + 2 Superoxide + 2 Hydrogen peroxide + 2 H+ (R02670, EC 1.11.1.21, 1.11.1.6). Catalysed by catalase: MUK70_05930, MUK70_10755; catalase-peroxidase: katG.
Nicotinate D-ribonucleotide <=> Nicotinate. Nicotinate D-ribonucleotide + Diphosphate + ADP + Orthophosphate <=> Nicotinate + 5-Phospho-alpha-D-ribose 1-diphosphate + ATP + H2O + H+ (R01724, EC 6.3.4.21). Catalysed by nicotinate phosphoribosyltransferase: MUK70_17185.
Nicotinate D-ribonucleotide <=> Nicotinate D-ribonucleoside. Nicotinate D-ribonucleotide + H2O <=> Nicotinate D-ribonucleoside + Orthophosphate (R03346, EC 3.1.3.5). Catalysed by 5'-nucleotidase: MUK70_06965; 5'/3'-nucleotidase: surE.
NAD+ <=> NADP+. ATP + NAD+ <=> ADP + NADP+ (R00104, EC 2.7.1.23). Catalysed by NAD+ kinase: MUK70_23085.
NAD+ <=> Nicotinamide. NAD+ + Histone N6-acetyl-L-lysine + H2O <=> Nicotinamide + Histone-L-lysine + O-Acetyl-ADP-ribose + H+ (R10633, EC 2.3.1.286). Catalysed by NAD-dependent protein deacetylase/lipoamidase: MUK70_09215.
NAD+ <=> Nicotinamide. NAD+ + Protein N6-acetyl-L-lysine + H2O <=> Nicotinamide + Protein lysine + O-Acetyl-ADP-ribose + H+ (R10634, EC 2.3.1.286). Catalysed by NAD-dependent protein deacetylase/lipoamidase: MUK70_09215.
dGDP <=> dGTP. dGTP + Pyruvate <=> dGDP + Phosphoenolpyruvate (R01858, EC 2.7.1.40). Catalysed by pyruvate kinase: pyk.
dGDP <=> dGMP. ATP + dGMP <=> ADP + dGDP (R02090, EC 2.7.4.8). Catalysed by guanylate kinase: gmk.
dCDP <=> dCMP. ATP + dCMP <=> ADP + dCDP (R01665, EC 2.7.4.25). Catalysed by CMP/dCMP kinase: cmk.
1,4-beta-D-Mannan <=> D-Mannose. 1,4-beta-D-Mannan + (n-1) H2O <=> n D-Mannose (R01332, EC 3.2.1.78). Catalysed by mannan endo-1,4-beta-mannosidase: MUK70_03925.
L-Alanine <=> Pyruvate. L-Alanine + NAD+ + H2O <=> Pyruvate + Ammonia + NADH + H+ (R00396, EC 1.4.1.1). Catalysed by alanine dehydrogenase: ald (MUK70_02225), MUK70_16950.
L-Alanine <=> D-Alanine (R00401, EC 5.1.1.1). Catalysed by Alr-MurF fusion protein: MUK70_16815.
2,3-Dihydroxytoluene <=> 2-Hydroxy-6-keto-2,4-heptadienoate. 2,3-Dihydroxytoluene + Oxygen <=> 2-Hydroxy-6-keto-2,4-heptadienoate (R04089, EC 1.13.11.2). Catalysed by catechol 2,3-dioxygenase: MUK70_02605.
L-Citrulline <=> L-Arginine. L-Arginine + H2O <=> L-Citrulline + Ammonia (R00552, EC 3.5.3.6). Catalysed by arginine deiminase: MUK70_30630.
4-Guanidinobutanamide <=> 4-Guanidinobutanoate. 4-Guanidinobutanamide + H2O <=> 4-Guanidinobutanoate + Ammonia (R03180, EC 3.5.1.4). Catalysed by amidase: MUK70_30195.
L-Arginine <=> D-Arginine (R00567, EC 5.1.1.10). Catalysed by amino-acid racemase: MUK70_06315.
D-Arginine <=> 5-Guanidino-2-oxopentanoate. D-Arginine + 2-Oxo acid <=> 5-Guanidino-2-oxopentanoate + D-Amino acid (R02924, EC 2.6.1.21). Catalysed by D-alanine transaminase: MUK70_24565.
Indole <=> L-Tryptophan. L-Serine + Indole <=> L-Tryptophan + H2O (R00674, EC 4.2.1.20). Catalysed by tryptophan synthase alpha chain: trpA; tryptophan synthase beta chain: trpB.
Pyridoxal phosphate <=> Pyridoxamine phosphate. Pyridoxamine phosphate + H2O + Oxygen <=> Pyridoxal phosphate + Ammonia + Hydrogen peroxide (R00277, EC 1.4.3.5). Catalysed by pyridoxamine 5'-phosphate oxidase: pdxH.
D-Gluconic acid <=> D-Glucono-1,5-lactone. D-Glucono-1,5-lactone + H2O <=> D-Gluconic acid (R01519, EC 3.1.1.17). Catalysed by gluconolactonase: MUK70_12290, MUK70_18085.
D-Glucono-1,5-lactone <=> beta-D-Glucose. beta-D-Glucose + NAD+ <=> D-Glucono-1,5-lactone + NADH + H+ (R01520, EC 1.1.1.47). Catalysed by glucose 1-dehydrogenase: MUK70_09300.
D-Glucono-1,5-lactone <=> beta-D-Glucose. beta-D-Glucose + NADP+ <=> D-Glucono-1,5-lactone + NADPH + H+ (R01521, EC 1.1.1.47). Catalysed by glucose 1-dehydrogenase: MUK70_09300.
D-Glucono-1,5-lactone <=> D-Glucose. D-Glucose + Ubiquinone <=> D-Glucono-1,5-lactone + Ubiquinol (R06620, EC 1.1.5.2). Catalysed by quinoprotein glucose dehydrogenase: MUK70_01850, MUK70_06895, MUK70_16965, MUK70_18700.
D-Gluconic acid <=> 6-Phospho-D-gluconate. ATP + D-Gluconic acid <=> ADP + 6-Phospho-D-gluconate (R01737, EC 2.7.1.12). Catalysed by gluconokinase: MUK70_17765.
2-Dehydro-3-deoxy-D-gluconate <=> (4S)-4,6-Dihydroxy-2,5-dioxohexanoate. 2-Dehydro-3-deoxy-D-gluconate + NAD+ <=> (4S)-4,6-Dihydroxy-2,5-dioxohexanoate + NADH + H+ (R01542, EC 1.1.1.127). Catalysed by 2-dehydro-3-deoxy-D-gluconate 5-dehydrogenase: kduD (MUK70_28760).
O-Phospho-L-serine <=> L-Cysteine. O-Phospho-L-serine + Hydrogen sulfide <=> L-Cysteine + Orthophosphate (R07274, EC 2.5.1.47). Catalysed by cysteine synthase: MUK70_02995.
Thymidine <=> dTMP. ATP + Thymidine <=> ADP + dTMP (R01567, EC 2.7.1.21). Catalysed by thymidine kinase: MUK70_20155.
dTTP <=> dTMP. dTTP + H2O <=> dTMP + Diphosphate (R11323, EC 3.6.1.-). Catalysed by nucleoside triphosphate pyrophosphatase: MUK70_12280.
Thymidine <=> dTMP. dTMP + H2O <=> Thymidine + Orthophosphate (R01569, EC 3.1.3.5). Catalysed by 5'-nucleotidase: MUK70_06965; 5'/3'-nucleotidase: surE.
3-Hydroxypimeloyl-CoA <=> 3-Oxopimeloyl-CoA. 3-Hydroxypimeloyl-CoA + NAD+ <=> 3-Oxopimeloyl-CoA + NADH + H+ (R05305, EC 1.1.1.35). Catalysed by 3-hydroxyacyl-CoA dehydrogenase: MUK70_24410.
3-Oxopimeloyl-CoA <=> Glutaryl-CoA. 3-Oxopimeloyl-CoA + CoA <=> Glutaryl-CoA + Acetyl-CoA (R05586, EC 2.3.1.16). Catalysed by acetyl-CoA acyltransferase: MUK70_24535.
Biotin <=> Biotinyl-5'-AMP. ATP + Biotin <=> Diphosphate + Biotinyl-5'-AMP (R01074, EC 6.3.4.15). Catalysed by BirA family transcriptional regulator, biotin operon repressor / biotin---[acetyl-CoA-carboxylase] ligase: MUK70_16545.
Biotinyl-5'-AMP <=> Holo-[carboxylase]. Biotinyl-5'-AMP + Apo-[carboxylase] <=> AMP + Holo-[carboxylase] (R05145, EC 6.3.4.15). Catalysed by BirA family transcriptional regulator, biotin operon repressor / biotin---[acetyl-CoA-carboxylase] ligase: MUK70_16545.
HCO3- <=> CO2. HCO3- + H+ <=> CO2 + H2O (R10092, EC 4.2.1.1). Catalysed by carbonic anhydrase: can (MUK70_18520), can (MUK70_28305).
ADP-glucose <=> alpha-Maltose 1-phosphate. ADP-glucose + D-Glucose 1-phosphate <=> ADP + alpha-Maltose 1-phosphate (R11530, EC 2.4.1.342). Catalysed by alpha-maltose-1-phosphate synthase: MUK70_05170.
alpha-Maltose 1-phosphate <=> Amylose. alpha-Maltose 1-phosphate + Amylose(n) <=> Orthophosphate + Amylose(n+2) (R09994, EC 2.4.99.16). Catalysed by starch synthase (maltosyl-transferring): MUK70_01990.
Starch <=> Dextrin. Starch <=> Dextrin + Maltose (R02112, EC 3.2.1.1). Catalysed by alpha-amylase: MUK70_05800, MUK70_12285; maltose alpha-D-glucosyltransferase / alpha-amylase: treS (MUK70_01985), MUK70_02780.
Maltodextrin <=> Maltose. Maltodextrin + H2O <=> Maltose (R11262, EC 3.2.1.1). Catalysed by alpha-amylase: MUK70_05800, MUK70_12285; maltose alpha-D-glucosyltransferase / alpha-amylase: treS, MUK70_02780.
Maltose <=> D-Glucose. Maltose + H2O <=> 2 D-Glucose (R00028, EC 3.2.1.20). Catalysed by alpha-glucosidase: MUK70_12995.
Maltose <=> D-Glucose. Maltose + Orthophosphate <=> D-Glucose + beta-D-Glucose 1-phosphate (R01555, EC 2.4.1.8). Catalysed by maltose phosphorylase: MUK70_29205.
Maltose <=> alpha,alpha-Trehalose (R01557, EC 5.4.99.16). Catalysed by maltose alpha-D-glucosyltransferase / alpha-amylase: treS, MUK70_02780.
4a-Hydroxytetrahydrobiopterin <=> Dihydrobiopterin. 4a-Hydroxytetrahydrobiopterin <=> Dihydrobiopterin + H2O (R04734, EC 4.2.1.96). Catalysed by 4a-hydroxytetrahydrobiopterin dehydratase: MUK70_16755.
Tetrahydrobiopterin <=> 7,8-Dihydrobiopterin. Tetrahydrobiopterin + NADP+ <=> 7,8-Dihydrobiopterin + NADPH + H+ (R11765, EC 1.5.1.3). Catalysed by dihydrofolate reductase: MUK70_17725, MUK70_20855.
O-Acetyl-L-serine <=> S-Sulfo-L-cysteine. O-Acetyl-L-serine + Thiosulfate <=> S-Sulfo-L-cysteine + Acetate (R03132, EC 2.5.1.144). Catalysed by S-sulfo-L-cysteine synthase (O-acetyl-L-serine-dependent): cysM (MUK70_26690).
Naringenin <=> Naringenin 7-O-beta-D-glucoside. Naringenin 7-O-beta-D-glucoside + H2O <=> Naringenin + beta-D-Glucose (R13081, EC 3.2.1.21). Catalysed by beta-glucosidase: MUK70_17405.
L-2,4-Diaminobutanoate <=> 1,3-Diaminopropane. L-2,4-Diaminobutanoate <=> 1,3-Diaminopropane + CO2 (R07650, EC 4.1.1.86). Catalysed by L-2,4-diaminobutyrate decarboxylase: MUK70_10630.
(S)-4-Hydroxymandelonitrile <=> Dhurrin. Dhurrin + H2O <=> (S)-4-Hydroxymandelonitrile + beta-D-Glucose (R10035, EC 3.2.1.21). Catalysed by beta-glucosidase: MUK70_17405.
3-Dehydrosphinganine <=> Oxidized ceramide. 3-Dehydrosphinganine + Acyl-CoA <=> Oxidized ceramide + CoA (R13552, EC 2.3.1.-). Catalysed by bacterial ceramide synthase: MUK70_30250.
L-Ribulose 5-phosphate <=> L-Ribulose. ATP + L-Ribulose <=> ADP + L-Ribulose 5-phosphate (R02439, EC 2.7.1.16). Catalysed by L-ribulokinase: MUK70_12195.
Formaldehyde <=> Formate. Formaldehyde + NAD+ + H2O <=> Formate + NADH + H+ (R00604, EC 1.2.1.46). Catalysed by glutathione-independent formaldehyde dehydrogenase: fdhA (MUK70_29675).
Molybdoenzyme molybdenum cofactor <=> Guanylyl molybdenum cofactor. Molybdoenzyme molybdenum cofactor + GTP <=> Guanylyl molybdenum cofactor + Diphosphate (R11581, EC 2.7.7.77). Catalysed by molybdenum cofactor guanylyltransferase: MUK70_29670.
Molybdoenzyme molybdenum cofactor <=> Cytidylyl molybdenum cofactor. Molybdoenzyme molybdenum cofactor + CTP <=> Cytidylyl molybdenum cofactor + Diphosphate (R11582, EC 2.7.7.76). Catalysed by molybdenum cofactor cytidylyltransferase: MUK70_15715.
5-Oxoproline <=> L-Glutamate. ATP + 5-Oxoproline + 2 H2O <=> ADP + Orthophosphate + L-Glutamate (R00251, EC 3.5.2.9). Catalysed by 5-oxoprolinase (ATP-hydrolysing): MUK70_20680.
Propanoate <=> Propanoyl-CoA. ATP + Propanoate + CoA <=> AMP + Diphosphate + Propanoyl-CoA (R00925, EC 6.2.1.1). Catalysed by acetyl-CoA synthetase: acs.
Propanoate <=> Propanoyl phosphate. ATP + Propanoate <=> ADP + Propanoyl phosphate (R01353, EC 2.7.2.1). Catalysed by acetate kinase: MUK70_30220.
D-Tagatose 6-phosphate <=> D-Tagatose 1,6-bisphosphate. D-Tagatose 6-phosphate + ATP <=> D-Tagatose 1,6-bisphosphate + ADP (R03236, EC 2.7.1.11). Catalysed by 6-phosphofructokinase 2: MUK70_19310.
D-Tagatose 6-phosphate <=> D-Tagatose 1,6-bisphosphate. CTP + D-Tagatose 6-phosphate <=> CDP + D-Tagatose 1,6-bisphosphate (R03237, EC 2.7.1.11). Catalysed by 6-phosphofructokinase 2: MUK70_19310.
D-Tagatose 6-phosphate <=> D-Tagatose 1,6-bisphosphate. UTP + D-Tagatose 6-phosphate <=> UDP + D-Tagatose 1,6-bisphosphate (R03238, EC 2.7.1.11). Catalysed by 6-phosphofructokinase 2: MUK70_19310.
D-Tagatose 6-phosphate <=> D-Tagatose 1,6-bisphosphate. ITP + D-Tagatose 6-phosphate <=> IDP + D-Tagatose 1,6-bisphosphate (R03239, EC 2.7.1.11). Catalysed by 6-phosphofructokinase 2: MUK70_19310.
myo-Inositol 4-phosphate <=> myo-Inositol. myo-Inositol 4-phosphate + H2O <=> myo-Inositol + Orthophosphate (R01186, EC 3.1.3.25). Catalysed by myo-inositol-1(or 4)-monophosphatase: MUK70_16770.
Agmatine <=> N-Carbamoylputrescine. Agmatine + H2O <=> N-Carbamoylputrescine + Ammonia (R01416, EC 3.5.3.12). Catalysed by agmatine deiminase: MUK70_29855.
N-Carbamoylputrescine <=> Putrescine. N-Carbamoylputrescine + H2O <=> Putrescine + CO2 + Ammonia (R01152, EC 3.5.1.53). Catalysed by N-carbamoylputrescine amidase: MUK70_29890.
4-Aminobutyraldehyde <=> 4-Aminobutanoate. 4-Aminobutyraldehyde + NADP+ + H2O <=> 4-Aminobutanoate + NADPH + H+ (R01986, EC 1.2.1.3). Catalysed by aldehyde dehydrogenase (NAD+): MUK70_10685, MUK70_10980.
4-Aminobutyraldehyde <=> 4-Aminobutanoate. 4-Aminobutyraldehyde + NAD+ + H2O <=> 4-Aminobutanoate + NADH + H+ (R02549, EC 1.2.1.3). Catalysed by aldehyde dehydrogenase (NAD+): MUK70_10685, MUK70_10980.
Agmatine <=> N1-[(S)-3-amino-3-carboxypropyl]agmatine. N1-[(S)-3-amino-3-carboxypropyl]agmatine + NADP+ + H2O <=> Agmatine + L-Aspartate 4-semialdehyde + NADPH + H+ (R13291, EC 1.5.1.55). Catalysed by carboxyaminopropylagmatine dehydrogenase: MUK70_28510.
N1-[(S)-3-amino-3-carboxypropyl]agmatine <=> N1-(3-Aminopropyl)agmatine. N1-[(S)-3-amino-3-carboxypropyl]agmatine <=> N1-(3-Aminopropyl)agmatine + CO2 (R13284, EC 4.1.1.127). Catalysed by carboxyaminopropylagmatine decarboxylase: nspC (MUK70_07730).
L-Glutamate 5-semialdehyde <=> L-Glutamate. L-Glutamate 5-semialdehyde + NAD+ + H2O <=> L-Glutamate + NADH + H+ (R00245, EC 1.2.1.88). Catalysed by 1-pyrroline-5-carboxylate dehydrogenase: pruA.
3'-Phosphoadenylyl sulfate <=> Adenylyl sulfate. 3'-Phosphoadenylyl sulfate + H2O <=> Adenylyl sulfate + Orthophosphate (R00508, EC 3.1.3.7). Catalysed by bifunctional oligoribonuclease and PAP phosphatase NrnA: MUK70_20240.
D-Galactose <=> D-Tagatose (R13545, EC 5.3.1.4). Catalysed by L-arabinose isomerase: araA.
UDP-L-arabinose <=> UDP-L-arabinofuranose (R09009, EC 5.4.99.9). Catalysed by UDP-galactopyranose mutase: glf.
Lactose <=> alpha-D-Glucose + D-Galactose. Lactose + H2O <=> alpha-D-Glucose + D-Galactose (R01678, EC 3.2.1.23). Catalysed by beta-galactosidase: MUK70_21865.
Raffinose <=> Sucrose. Raffinose + H2O <=> D-Galactose + Sucrose (R01103, EC 3.2.1.22). Catalysed by alpha-galactosidase: MUK70_04955.
Melibiose <=> D-Glucose. Melibiose + H2O <=> D-Galactose + D-Glucose (R01101, EC 3.2.1.22). Catalysed by alpha-galactosidase: MUK70_04955.
D-Gal alpha 1->6D-Gal alpha 1->6D-Glucose <=> D-Galactose. D-Gal alpha 1->6D-Gal alpha 1->6D-Glucose + H2O <=> D-Galactose + Melibiose (R05549, EC 3.2.1.22). Catalysed by alpha-galactosidase: MUK70_04955.
Raffinose <=> Stachyose. Stachyose + H2O <=> Raffinose + D-Galactose (R03634, EC 3.2.1.22). Catalysed by alpha-galactosidase: MUK70_04955.
sn-Glycerol 3-phosphate <=> Glycerone phosphate. sn-Glycerol 3-phosphate + NAD+ <=> Glycerone phosphate + NADH + H+ (R00842, EC 1.1.1.94). Catalysed by glycerol-3-phosphate dehydrogenase (NAD(P)+): MUK70_28625.
